One subsystem of SRR9205608.asm1 (Gibbons-Lab/2021_microbiome_course_data), a genome-scale metabolic model of an organism or community that the file does not name: 4 reactions and 8 genes.
The model file names no subsystems; reactions are grouped by the subsystem or pathway that their identifiers have in BiGG, VMH, KEGG or MetaCyc, so a group may be only a fragment of its pathway.

1. Fatty acid biosynthesis (n-C14:1)
   Dodecanoyl-ACP (n-C12:0ACP) + 2 H+ + Malonyl-[acyl-carrier protein] + NADPH => Acyl carrier protein + CO2 + H2O + NADP+ + Cis-tetradec-7-enoyl-[acyl-carrier protein] (n-C14:1)  (cytosol)
   Genes: (k141_101_7 and k141_110_119 and k141_121_121 and k141_37_176 and k141_95_185) or (k141_101_7 and k141_110_119 and k141_121_121 and k141_80_249 and k141_95_185)

2. B-ketoacyl synthetase (octadecanoate), EC 2.3.1.41
   Acetyl-CoA + 23 H+ + 8 Malonyl CoA + 16 NADPH => 8 CO2 + 9 CoA + 7 H2O + 16 NADP+ + Octadecanoate (n-C18:0)  (cytosol)
   Genes: (k141_110_119 and k141_120_267 and k141_121_121 and k141_80_249) or (k141_101_7 and k141_110_119 and k141_121_121 and k141_66_4 and k141_80_249)

3. B-ketoacyl synthetase (n-C18:1)
   Acetyl-CoA + 22 H+ + 8 Malonyl CoA + 15 NADPH => 8 CO2 + 9 CoA + 7 H2O + 15 NADP+ + Octadecenoate (n-C18:1)  (cytosol)
   Genes: (k141_110_119 and k141_120_267 and k141_121_121 and k141_80_249) or (k141_101_7 and k141_110_119 and k141_121_121 and k141_66_4 and k141_80_249)

4. B-ketoacyl synthetase (n-C16:1)
   Acetyl-CoA + 19 H+ + 7 Malonyl CoA + 13 NADPH => 7 CO2 + 8 CoA + 6 H2O + Hexadecenoate (n-C16:1) + 13 NADP+  (cytosol)
   Genes: (k141_110_119 and k141_120_267 and k141_121_121 and k141_80_249) or (k141_101_7 and k141_110_119 and k141_121_121 and k141_66_4 and k141_80_249)

Subsystem: Fatty acid synthesis